One subsystem of Clostridium hathewayi DSM 13479 (cgj-tang/MAMBO_MCMC_run), a genome-scale metabolic model of Hungatella hathewayi DSM 13479: 6 reactions and 7 genes.
The model file names no subsystems; reactions are grouped by the subsystem or pathway that their identifiers have in BiGG, VMH, KEGG or MetaCyc, so a group may be only a fragment of its pathway.

reaction | equation | compartment | EC | gene rule | PMID
homoserine O-trans-acetylase | Acetyl-CoA + L-homoserine <-> O-Acetyl-L-homoserine + CoA | cytosol | 2.3.1.31 | g.26553.CDS.5060 | -
O-acetylhomoserine (thiol)-lyase | O-Acetyl-L-homoserine + Hydrogen sulfide -> acetate + H+ + L-homocysteine | cytosol | 2.5.1.49 | g.26553.CDS.4540 or g.26553.CDS.1369 or g.26553.CDS.44 or g.26553.CDS.5855 | -
homoserine O-succinyltransferase | L-homoserine + Succinyl-CoA -> CoA + O-Succinyl-L-homoserine | cytosol | 2.3.1.46 | g.26553.CDS.3445 | -
O-succinylhomoserine lyase (H2S), irreversible | Hydrogen sulfide + O-Succinyl-L-homoserine -> H+ + L-homocysteine + Succinate | cytosol | 4.2.99.9 | g.26553.CDS.4540 or g.26553.CDS.1369 or g.26553.CDS.44 or g.26553.CDS.5855 | -
methionine adenosyltransferase | ATP + H2O + L-methionine -> S-Adenosyl-L-methionine + phosphate + Diphosphate | cytosol | 1.1.1.40 | g.26553.CDS.2129 | -
S-ribosylhomocysteine cleavage enzyme | S-Ribosyl-L-homocysteine -> 4,5-dihydroxy-2,3-pentanedione + L-homocysteine | cytosol | 4.4.1.21 | - | -

Genes: g.26553.CDS.4540, g.26553.CDS.1369, g.26553.CDS.44, g.26553.CDS.5855, g.26553.CDS.5060, g.26553.CDS.3445, g.26553.CDS.2129

Subsystem: Methionine Metabolism